filtered-Reactions.tbl (DriesClose/Validation-PaRMMoSaHN): diethylphosphate degradation
Organism: an organism or community that the file does not name
5 reactions and 1 gene.

1. Glycerone phosphate phosphohydrolase (alkaline optimum), EC 3.1.3.1
   H2O + Glycerone-phosphate => Phosphate + Glycerone  (cytosol)
   Genes: NOEMGP_16755
   KEGG R01010; MetaNetX MNXR95764

2. thiamin monophosphate phosphohydrolase, EC 3.1.3.1
   H2O + Thiamine phosphate => Phosphate + Thiamin  (cytosol)
   Genes: NOEMGP_16755
   KEGG R02135; MetaNetX MNXR104823

3. 4-Nitrophenyl phosphate phosphohydrolase, EC 3.1.3.1
   H2O + 4-Nitrophenyl phosphate => Phosphate + PNP  (cytosol)
   Genes: NOEMGP_16755
   KEGG R03024; MetaNetX MNXR107896

4. 2-Amino-4-hydroxy-6-(erythro-1,2,3-trihydroxypropyl) dihydropteridine triphosphate phosphohydrolase (alkaline optimum), EC 3.1.3.1
   3 H2O + 7,8-Dihydroneopterin 3'-triphosphate => 2 H+ + 3 Phosphate + Dihydroneopterin  (cytosol)
   Genes: NOEMGP_16755
   MetaNetX MNXR95665

5. alkaline phosphatase, EC 3.1.3.1
   H2O + ethylphosphate => Phosphate + Ethanol  (cytosol)
   Genes: NOEMGP_16755